One subsystem of KBase model GCF_000023245.1, a genome-scale metabolic model of Actinosynnema mirum DSM 43827: 7 reactions and 6 genes.
The model file names no subsystems; reactions are grouped by the subsystem or pathway that their identifiers have in BiGG, VMH, KEGG or MetaCyc, so a group may be only a fragment of its pathway.

- NADP + 5-Methyltetrahydrofolate <-> NADPH + H+ + 5-10-Methylenetetrahydrofolate in the cytosol. 5-methyltetrahydrofolate:NADP+ oxidoreductase (EC 1.5.1.20), encoded by AMIR_RS07025. KEGG R01224.
- NADP + 5-10-Methylenetetrahydrofolate <-> NADPH + 5-10-Methenyltetrahydrofolate in the cytosol. 5,10-methylenetetrahydrofolate:NADP+ oxidoreductase (EC 1.5.1.5), encoded by AMIR_RS32210 and AMIR_RS20005. KEGG R01220.
- H2O + 5-10-Methenyltetrahydrofolate <-> H+ + 10-Formyltetrahydrofolate in the cytosol. 5,10-Methenyltetrahydrofolate 5-hydrolase(decyclizing) (EC 3.5.4.9), encoded by AMIR_RS20005 and AMIR_RS32210. KEGG R01655.
- NAD + 5-Methyltetrahydrofolate <-> NADH + H+ + 5-10-Methylenetetrahydrofolate in the cytosol. 5-methyltetrahydrofolate:NAD+ oxidoreductase (EC 1.5.1.20), encoded by AMIR_RS07025. KEGG R07168.
- ATP + 5-Formyltetrahydrofolate -> ADP + Phosphate + 5-10-Methenyltetrahydrofolate in the cytosol. 5-Formyltetrahydrofolate cyclo-ligase (ADP-forming) (EC 6.3.3.2), encoded by AMIR_RS03140. KEGG R02301.
- NADP + Tetrahydrofolate <-> NADPH + H+ + Dihydrofolate in the cytosol. 5,6,7,8-Tetrahydrofolate:NADP+ oxidoreductase (EC 1.5.1.3), encoded by AMIR_RS16800 and AMIR_RS25180. KEGG R00939.
- NADP + Dihydrofolate <-> NADPH + H+ + Folate in the cytosol. Dihydrofolate:NADP+ oxidoreductase (EC 1.5.1.3), encoded by AMIR_RS16800 and AMIR_RS25180. KEGG R02236.

Subsystem: One carbon pool by folate